A KEGG organism pathway
Organism: Daphnia magna (water flea) (Eukaryotes > Animals > other Arthropods > Crustaceans)
Genes are placed on KEGG's reference pathway by orthology. The organism may not use every step.

[Reactions]
* Sulfate => Adenylyl sulfate. ATP + Sulfate <=> Diphosphate + Adenylyl sulfate (R00529, EC 2.7.7.4). Catalysed by 3'-phosphoadenosine 5'-phosphosulfate synthase: 116922441, 116922445, 116923539.
* Adenylyl sulfate => 3'-Phosphoadenylyl sulfate. ATP + Adenylyl sulfate <=> ADP + 3'-Phosphoadenylyl sulfate (R00509, EC 2.7.1.25). Catalysed by 3'-phosphoadenosine 5'-phosphosulfate synthase: 116922441, 116922445, 116923539.

This pathway is Sulfur cycle - Daphnia magna (water flea).
KEGG pathway dmk01320
Class: Pathway map
